Organism: Mus musculus
Category: Metabolic
Propagated by homology from PW024236

Description:
A triglyceride (TG, triacylglycerol, TAG, or triacylglyceride) is an ester derived from glycerol and three fatty acids. Triglycerides are the main constituents of body fat in humans and other animals, as well as vegetable fat. They are also present in the blood to enable the bidirectional transference of adipose fat and blood glucose from the liver, and are a major component of human skin oils (Wikipedia). De novo biosynthesis of triglycerides is also known as the phosphatidic acid pathway, and it is mainly associated with the liver and adipose tissue. All membrane-localized enzymes are coloured dark green in the image. First, dihydroxyacetone phosphate (or glycerone phosphate) from glycolysis is used by the cytosolic enzyme glycerol-3-phosphate dehydrogenase [NAD(+)] to synthesize sn-glycerol 3-phosphate. Second, the mitochondrial outer membrane enzyme glycerol-3-phosphate acyltransferase esterifies an acyl-group to the sn-1 position of sn-glycerol 3-phosphate to form 1-acyl-sn-glycerol 3-phosphate (lysophosphatidic acid or LPA). The next three steps are localized to the endoplasmic reticulum membrane. The enzyme 1-acyl-sn-glycerol-3-phosphate acyltransferase converts LPA into phosphatidic acid (1,2-diacyl-sn-glycerol 3-phosphate) by esterifying an acyl-group to the sn-2 position of the glycerol backbone. Next, magnesium-dependent phosphatidate phosphatase catalyzes the conversion of phosphatidic acid into diacylglycerol. Last, the enzyme diacylglycerol O-acyltransferase synthesizes triacylglycerol from diacylglycerol and a fatty acyl-CoA.

Steps:
1. NADH + Dihydroxyacetone phosphate + Hydrogen Ion => NAD + Glycerol 3-phosphate; enzyme: Glycerol-3-phosphate dehydrogenase [NAD(+)], cytoplasmic (Gpd1)
2. Meadoyl-CoA + Glycerol 3-phosphate => Coenzyme A + LPA(20:3(5Z,8Z,11Z)/0:0); enzyme: Glycerol-3-phosphate acyltransferase 1, mitochondrial (Gpam)
3. Transport: LPA(20:3(5Z,8Z,11Z)/0:0) [Mitochondrial Outer Membrane] => LPA(20:3(5Z,8Z,11Z)/0:0) [Endoplasmic Reticulum Membrane]
4. Eicosapentaenoyl-CoA + LPA(20:3(5Z,8Z,11Z)/0:0) => Coenzyme A + PA(20:3(5Z,8Z,11Z)/20:5(5Z,8Z,11Z,14Z,17Z)); enzyme: 1-acyl-sn-glycerol-3-phosphate acyltransferase beta (Agpat2)
5. Water + PA(20:3(5Z,8Z,11Z)/20:5(5Z,8Z,11Z,14Z,17Z)) => DG(20:3(5Z,8Z,11Z)/20:5(5Z,8Z,11Z,14Z,17Z)/0:0) + Phosphate; enzyme: Phosphatidate phosphatase LPIN1 (Lpin1)
6. DG(20:3(5Z,8Z,11Z)/20:5(5Z,8Z,11Z,14Z,17Z)/0:0) + Adrenoyl-CoA => Coenzyme A + TG(20:3(5Z,8Z,11Z)/20:5(5Z,8Z,11Z,14Z,17Z)/22:4(7Z,10Z,13Z,16Z)); enzyme: Diacylglycerol O-acyltransferase 1 (Dgat1)

Linked pathways:
Glycolysis via Dihydroxyacetone phosphate

Proteins:
Diacylglycerol O-acyltransferase 1 (Dgat1, Q9Z2A7); Glycerol-3-phosphate acyltransferase 1, mitochondrial (Gpam, Q61586); Phosphatidate phosphatase LPIN1 (Lpin1, Q91ZP3); 1-acyl-sn-glycerol-3-phosphate acyltransferase beta (Agpat2, Q8K3K7); Glycerol-3-phosphate dehydrogenase [NAD(+)], cytoplasmic (Gpd1, P13707)

Metabolites:
Adrenoyl-CoA; Coenzyme A; DG(20:3(5Z,8Z,11Z)/20:5(5Z,8Z,11Z,14Z,17Z)/0:0); Dihydroxyacetone phosphate; Eicosapentaenoyl-CoA; Glycerol 3-phosphate; Hydrogen Ion; LPA(20:3(5Z,8Z,11Z)/0:0); Meadoyl-CoA; NAD; NADH; PA(20:3(5Z,8Z,11Z)/20:5(5Z,8Z,11Z,14Z,17Z)); Phosphate; TG(20:3(5Z,8Z,11Z)/20:5(5Z,8Z,11Z,14Z,17Z)/22:4(7Z,10Z,13Z,16Z)); Water

References:
PMID 8944226

Pathway: De Novo Triacylglycerol Biosynthesis TG(20:3(5Z,8Z,11Z)/20:5(5Z,8Z,11Z,14Z,17Z)/22:4(7Z,10Z,13Z,16Z)) (SMP0067898, PW068908)